Cell Wall/Membrane/Envelope Metabolism in an organism or community that the file does not name
Subsystem of SRR9274774.asm1 (Gibbons-Lab/2021_microbiome_course_data), a genome-scale metabolic model of an organism or community that the file does not name. It holds 3 reactions and 2 genes.
The model file names no subsystems; reactions are grouped by the subsystem or pathway that their identifiers have in BiGG, VMH, KEGG or MetaCyc, so a group may be only a fragment of its pathway.

1. UDP-N-acetylglucosamine diphosphorylase
   N-Acetyl-D-glucosamine 1-phosphate + UTP + H+ → Diphosphate + UDP-N-acetyl-D-glucosamine  (cytosol)
   Genes: k141_48_14

2. UDP-N-acetylglucosamine 1-carboxyvinyltransferase
   Phosphoenolpyruvate + UDP-N-acetyl-D-glucosamine → Phosphate + UDP-N-acetyl-3-O-(1-carboxyvinyl)-D-glucosamine  (cytosol)
   Genes: k141_11_75

3. UDP-N-acetylglucosamine-N-acetylmuramyl-(pentapeptide)pyrophosphoryl-undecaprenol N-acetylglucosamine transferase
   Undecaprenyl-diphospho-N-acetylmuramoyl-L-alanyl-gamma-D-glutamyl-L-lysyl-D-alanyl-D-alanine + UDP-N-acetyl-D-glucosamine ⇌ Undecaprenyl-diphospho-N-acetylmuramoyl-(N-acetylglucosamine)-L-alanyl-gamma-D-glutamyl-L-lysyl-D-alanyl-D-alanine + UDP + H+  (cytosol)

Genes: k141_11_75, k141_48_14